# Homologous recombination - Methanobrevibacter sp. TLL-48-HuF1
KEGG pathway metv03440
Organism: Methanobrevibacter sp. TLL-48-HuF1 (Prokaryotes > Archaea > Methanobacteriota > Methanobrevibacter)
Projected from a reference pathway through KEGG orthologs, so not all of it need apply to this organism.
Class: Genetic Information Processing > Replication and repair

Homologous recombination (HR) is essential for the accurate repair of DNA double-strand breaks (DSBs), potentially lethal lesions. HR takes place in the late S-G2 phase of the cell cycle and involves the generation of a single-stranded region of DNA, followed by strand invasion, formation of a Holliday junction, DNA synthesis using the intact strand as a template, branch migration and resolution. It is investigated that RecA/Rad51 family proteins play a central role. The breast cancer susceptibility protein Brca2 and the RecQ helicase BLM (Bloom syndrome mutated) are tumor suppressors that maintain genome integrity, at least in part, through HR.

## Genes
- K4897_05430: DHH family phosphoesterase [K07462; EC 3.1.-.-]
- K4897_08350: DHH family phosphoesterase [K07462; EC 3.1.-.-]
- K4897_02790: hypothetical protein [K01159; EC 3.1.21.10]
- K4897_03245: DUF4062 domain-containing protein [K03655; EC 5.6.2.4]
- K4897_04665: replication protein A [K07466]
